AGORA2 Mycobacterium abscessus subsp bolletii 50594: Tryptophan metabolism
Organism: Mycobacterium abscessus subsp bolletii 50594
9 reactions and 23 genes.
Reactions are grouped by the subsystem they have in other AGORA2 strains.

1. Acetyl Coenzyme A C-Acetyltransferase, EC 2.3.1.9
   2 Acetyl-CoA ⇌ Acetoacetyl-CoA + CoA  (cytoplasm)
   Genes: MASS_RS04580 or MASS_RS04515 or MASS_RS17750 or MASS_RS05180 or MASS_RS07610 or MASS_RS02015 or MASS_RS06290 or MASS_RS14785 or MASS_RS22720 or MASS_RS03090 or MASS_RS09620 or MASS_RS06290 or MASS_RS19490 or MASS_RS05180 or MASS_RS22720 or MASS_RS17750 or MASS_RS07610 or MASS_RS03090
   Rhea 21039; KEGG R00238; MetaNetX MNXR95194

2. anthranilate synthase, EC 4.1.3.27
   chorismate + L-glutamine → anthranilate + L-glutamate + H+ + Pyruvate  (cytoplasm)
   Genes: 1303024.3.2680_1.peg or 1303024.3.31_2.peg
   MetaNetX MNXR32743

3. anthranilate phosphoribosyltransferase, EC 2.4.2.18
   anthranilate + 5-Phospho-alpha-D-ribose 1-diphosphate → Diphosphate + N-(5-Phospho-D-ribosyl)anthranilate  (cytoplasm)
   Genes: 1303024.3.2029_5.peg
   MetaNetX MNXR68365

4. phosphoribosylanthranilate isomerase, EC 5.3.1.24
   N-(5-Phospho-D-ribosyl)anthranilate ⇌ 1-(2-Carboxyphenylamino)-1-deoxy-D-ribulose 5-phosphate  (cytoplasm)
   Genes: 1303024.3.2689_7.peg
   MetaNetX MNXR4422

5. indole-3-glycerol-phosphate synthase, EC 4.1.1.48
   1-(2-Carboxyphenylamino)-1-deoxy-D-ribulose 5-phosphate + H+ → C-(3-Indolyl)-glycerol 3-phosphate + CO2 + H2O  (cytoplasm)
   Genes: 1303024.3.2678_9.peg
   MetaNetX MNXR3091

6. tryptophan synthase (indoleglycerol phosphate), EC 4.2.1.20
   C-(3-Indolyl)-glycerol 3-phosphate + L-serine → Glyceraldehyde 3-phosphate + H2O + L-tryptophan  (cytoplasm)
   Genes: 1303024.3.2676_10.peg or 1303024.3.2677_11.peg
   MetaNetX MNXR7565

7. (1S,2R)-1-C-(indol-3-yl)glycerol 3-phosphate, EC 4.2.1.20
   C-(3-Indolyl)-glycerol 3-phosphate ⇌ Glyceraldehyde 3-phosphate + Indole  (cytoplasm)
   Genes: MASS_RS13340 and MASS_RS13335
   MetaNetX MNXR9546

8. tryptophan synthase (indole), EC 4.2.1.122, 4.2.1.20
   Indole + L-serine → H2O + L-tryptophan  (cytoplasm)
   Genes: MASS_RS13340 and MASS_RS13335

9. anthranilate synthase 2, EC 4.1.3.27
   chorismate + Ammonium → anthranilate + H2O + H+ + Pyruvate  (cytoplasm)
   Genes: MASS_RS00165 and MASS_RS13355
   MetaNetX MNXR81688

Genes: MASS_RS04580, MASS_RS04515, MASS_RS17750, MASS_RS05180, MASS_RS07610, MASS_RS02015, MASS_RS06290, MASS_RS14785, MASS_RS22720, MASS_RS03090, MASS_RS09620, MASS_RS19490, 1303024.3.2029_5.peg, 1303024.3.2680_1.peg, 1303024.3.31_2.peg, MASS_RS00165, MASS_RS13355, 1303024.3.2678_9.peg, 1303024.3.2689_7.peg, 1303024.3.2676_10.peg, 1303024.3.2677_11.peg, MASS_RS13340, MASS_RS13335